Organism: Saccharomyces cerevisiae
Category: Metabolite Pathway / Metabolic

## Description
The biosynthesis of cardiolipin (CL) begins in the endoplasmic reticulum. Glycerone phosphate interacts with an NADPH resulting in the release of NADP and glycerol 3-phosphate. Glycerol 3-phosphate reacts with glycerol-3-phosphate O-acyltransferase resulting in the release of 1-acyl-sn-glycerol 3-phosphate (lysophosphatidic acid or LysoPA). The resulting compound reacts with an acyl-CoA via lysophosphatidate acyltransferase, resulting in the release of a phosphatidic acid (PA or 1,2-diacyl-sn-glycerol 3-phosphate). Phosphatidic acid is transported to the mitochondrial outer membrane. Once in, it gets transported into the mitochondrial inner membrane. The phosphatidic acid reacts with cytidine triphosphate through a phosphatidate cytidyltransferase resulting in the release of a CDP-diacylglycerol (CDP-DG). The resulting compound reacts with a glycerol 3-phosphate through a CDP-diacylglycerol-glycerol-3-phosphate 3-phosphatidyltransferase resulting in the release of cytidine monophosphate and phosphatidylglycerophosphate (PGP). PGP reacts with phosphatidylglycerophosphatase GEP4 resulting in the release of phosphatidylglycerol (PG). PG reacts with a CDP-DG through a cardiolipin synthase resulting in the release of CL and cytidine monophosphate. Cardiolipin remodelling begins with the removal of an acyl chain to form 1-monolysocardiolipin (1-MLCL) via the lipase Cld1p. This is followed by the enzyme Taz1p transferring an acyl chain from a phospholipid (e.g. phosphatidylcholine) to reform cardiolipin.

## Proteins
Glycerol-3-phosphate O-acyltransferase 2 (GPT2, P36148); Glycerol-3-phosphate O-acyltransferase 1 (SCT1, P32784); acyl-CoA:lyso-phospholipid acyltransferase (ALE1, Q08548); Probable 1-acyl-sn-glycerol-3-phosphate acyltransferase (SLC1, P33333); Lipase 4 (TGL4, P36165); Lysophosphatidic acid:oleoyl-CoA acyltransferase 1 (LOA1, Q06508); Lipase 5 (TGL5, Q12043); CDP-diacylglycerol--glycerol-3-phosphate 3-phosphatidyltransferase (PGS1, P25578); Phosphatidate cytidylyltransferase, mitochondrial (TAM41, P53230); Phosphatidylglycerophosphatase GEP4, mitochondrial (GEP4, P38812); Protein UPS1, mitochondrial (UPS1, Q05776); Mitochondrial distribution and morphology protein 34 (MDM34, P53083); Phosphatidate cytidylyltransferase (CDS1, P38221); Mitochondrial distribution and morphology protein 35 (MDM35, O60200); Maintenance of mitochondrial morphology protein 1 (MMM1, P41800); Mitochondrial distribution and morphology protein 10 (MDM10, P18409); Mitochondrial distribution and morphology protein 12 (MDM12, Q92328); Cardiolipin synthase (CMP-forming) (CRD1, Q07560); lipase Cldp1 (CENPK1137D_3078, N1P9W4); transacylase Taz1p (CENPK1137D_1833, N1NWI7)

## Metabolites
(2E)-Hexadecenoyl-CoA; 1-MLCL(0:0/16:0/16:0/16:0); 1-palmitoylglycerol 3-phosphate; 2-MLCL(16:0/16:0/16:0/0:0); CDP-DG(14:1(11Z)/14:1(9Z)); CDP-DG(18:0/24:1(9Z)); CL(14:1(11Z)/14:1(9Z)/18:0/24:1(9Z)); Coenzyme A; Cytidine monophosphate; Cytidine triphosphate; Glycerol 3-phosphate; Glycerone phosphate; Hydrogen Ion; NADP; NADPH; PA(14:1(11Z)/14:1(9Z)); PG(16:0/16:0); PGP(16:0/16:0); Palmityl-CoA; Phosphate; Pyrophosphate; Water

## Reactions
1. Hydrogen Ion + Glycerone phosphate + NADPH => NADP + Glycerol 3-phosphate
2. (2E)-Hexadecenoyl-CoA + Glycerol 3-phosphate => Coenzyme A + 1-palmitoylglycerol 3-phosphate; catalysed by Glycerol-3-phosphate O-acyltransferase (GPT2, SCT1)
3. Palmityl-CoA + 1-palmitoylglycerol 3-phosphate => Coenzyme A + PA(14:1(11Z)/14:1(9Z)); catalysed by oleoyl-CoA: lysophosphatidate acyltransferase (LOA1, ALE1, TGL4, SLC1, TGL5)
4. Transport: PA(14:1(11Z)/14:1(9Z)) [Mitochondrial Outer Membrane] => PA(14:1(11Z)/14:1(9Z)) [Inner Membrane]; transporter: Ups1/Mdm35p heterodimer (UPS1, MDM35)
5. Transport: PA(14:1(11Z)/14:1(9Z)) [Endoplasmic Reticulum] => PA(14:1(11Z)/14:1(9Z)) [Mitochondrial Outer Membrane]; transporter: ERMES COMPLEX (MMM1, MDM12, MDM10, MDM34)
6. PA(14:1(11Z)/14:1(9Z)) + Cytidine triphosphate + Hydrogen Ion => CDP-DG(14:1(11Z)/14:1(9Z)) + Pyrophosphate; catalysed by Phosphatidate cytidylyltransferase (CDS1, TAM41); EC 2.7.7.41
7. CDP-DG(14:1(11Z)/14:1(9Z)) + Glycerol 3-phosphate => Cytidine monophosphate + PGP(16:0/16:0) + Hydrogen Ion; catalysed by CDP-diacylglycerol--glycerol-3-phosphate 3-phosphatidyltransferase (PGS1); EC 2.7.8.5
8. Water + PGP(16:0/16:0) => PG(16:0/16:0) + Phosphate; catalysed by Phosphatidylglycerophosphatase GEP4, mitochondrial (GEP4); EC 3.1.3.27
9. PG(16:0/16:0) + CDP-DG(18:0/24:1(9Z)) => Cytidine monophosphate + Hydrogen Ion + CL(14:1(11Z)/14:1(9Z)/18:0/24:1(9Z)); catalysed by Cardiolipin synthase (CMP-forming) (CRD1); EC 2.7.8.41
10. CL(14:1(11Z)/14:1(9Z)/18:0/24:1(9Z)) => CL(14:1(11Z)/14:1(9Z)/18:0/24:1(9Z)) (the change is not specified)
11. CL(14:1(11Z)/14:1(9Z)/18:0/24:1(9Z)) => 1-MLCL(0:0/16:0/16:0/16:0); catalysed by lipase Cldp1 (CENPK1137D_3078)
12. 1-MLCL(0:0/16:0/16:0/16:0) => 2-MLCL(16:0/16:0/16:0/0:0)
13. 2-MLCL(16:0/16:0/16:0/0:0) => 2-MLCL(16:0/16:0/16:0/0:0) (the change is not specified)
14. 2-MLCL(16:0/16:0/16:0/0:0) => CL(14:1(11Z)/14:1(9Z)/18:0/24:1(9Z)); catalysed by transacylase Taz1p (CENPK1137D_1833)

## References
PMID 8196651, PMID 7961476, PMID 15210723, PMID 7476212, PMID 8789261, PMID 9169874, PMID 11544256, PMID 8196765, PMID 24374639, PMID 7608137, PMID 1332308, PMID 8972579, PMID 8203164

Pathway: Cardiolipin Biosynthesis CL(14:1(11Z)/14:1(9Z)/18:0/24:1(9Z)) (SMP0008777, PW009635)